Lysine degradation in Nitrobacter winogradskyi
Subsystem of Nitrobacter_winogradskyi_Nb-255_SEED_model (chaplenf/microBiome-v2.1), a genome-scale metabolic model of Nitrobacter winogradskyi. It holds 7 reactions and 4 genes.
The model file names no subsystems; reactions are grouped by the subsystem or pathway that their identifiers have in BiGG, VMH, KEGG or MetaCyc, so a group may be only a fragment of its pathway.

1. 4-Trimethylammoniobutanal:NAD+ 1-oxidoreductase, EC 1.2.1.3, 1.2.1.47
   H2O + NAD + 4-Trimethylammoniobutanal → NADH + 2 H+ + gamma-butyrobetaine  (cytosol)

2. 2-Oxoadipate:lipoamde 2-oxidoreductase(decarboxylating and, EC 1.2.4.2
   Lipoamide + 2-Oxoadipate → CO2 + S-Glutaryldihydrolipoamide-E  (cytosol)

3. Glutaryl-CoA:dihydrolipoamide S-succinyltransferase, EC 2.3.1.61
   Glutaryl-CoA + Dihydrolipoamide ⇌ CoA + S-Glutaryldihydrolipoamide-E  (cytosol)

4. 6-Amino-2-oxohexanoate cyclation
   2-Oxo-6-aminocaproate → H2O + H+ + delta1-Piperideine-2-carboxylate  (cytosol)
   Genes: none (spontaneous)

5. L-Lysine 2,3-aminomutase, EC 5.4.3.2
   L-Lysine ⇌ L-beta-Lysine  (cytosol)
   Genes: peg.1201

6. L-Lysine carboxy-lyase, EC 4.1.1.18
   L-Lysine + H+ → CO2 + Cadaverine  (cytosol)
   Genes: peg.405

7. Butanoyl-CoA:(acceptor) 2,3-oxidoreductase, EC 1.3.1.44
   NADH + H+ + Crotonyl-CoA → NAD + Butyryl-CoA  (cytosol)
   Genes: (peg.150) or (peg.3004)